One subsystem of model_aferrooxidans_v4_clone (jcapels/boimmg), a genome-scale metabolic model of an organism or community that the file does not name: 10 reactions and 6 genes.

- 7-Aminomethyl-7-carbaguanine + 2 NADP+ ⇌ 2 H+ + 2 NADPH + 7-Cyano-7-carbaguanine in the inside. 7-Aminomethyl-7-carbaguanine + 2 NADP+ <=> 7-Cyano-7-carbaguanine + 2 NADPH + 2 H+ (EC 1.7.1.13), encoded by AFER_RS08520.
- Adenylated molybdopterin + Molybdate ⇌ H2O + Molybdoenzyme molybdenum cofactor + AMP in the inside. Adenylated molybdopterin + Molybdate <=> Molybdoenzyme molybdenum cofactor + AMP + H2O (EC 2.10.1.1), encoded by AFER_RS02495.
- 2,5-Diaminopyrimidine nucleoside triphosphate ⇌ 2,5-Diamino-6-(5\'-triphosphoryl-3\',4\'-trihydroxy-2\'-oxopentyl)-amino-4-oxopyrimidine in the inside. 2,5-Diaminopyrimidine nucleoside triphosphate <=> 2,5-Diamino-6-(5'-triphosphoryl-3',4'-trihydroxy-2'-oxopentyl)-amino-4-oxopyrimidine (EC 3.5.4.16), no gene assigned.
- 2,5-Diamino-6-(5\'-triphosphoryl-3\',4\'-trihydroxy-2\'-oxopentyl)-amino-4-oxopyrimidine → H2O + 7,8-Dihydroneopterin 3\'-triphosphate in the inside. 2,5-Diamino-6-(5'-triphosphoryl-3',4'-trihydroxy-2'-oxopentyl)-amino-4-oxopyrimidine => 7,8-Dihydroneopterin 3'-triphosphate + H2O (EC 3.5.4.16), no gene assigned.
- 3 H2O + 7,8-Dihydroneopterin 3\'-triphosphate → 3 Orthophosphate + 7,8-Dihydroneopterin in the inside. 7,8-Dihydroneopterin 3'-triphosphate + 3 H2O => 7,8-Dihydroneopterin + 3 Orthophosphate (EC 3.1.3.1), encoded by AFER_RS02675.
- Chorismate + L-Glutamine ⇌ L-Glutamate + 4-Amino-4-deoxychorismate in the inside. Chorismate + L-Glutamine <=> 4-Amino-4-deoxychorismate + L-Glutamate (EC 2.6.1.85), encoded by AFER_RS00425.
- L-Glutamate + ATP + Dihydropteroate → ADP + Dihydrofolate + Orthophosphate in the inside. ATP + Dihydropteroate + L-Glutamate => ADP + Orthophosphate + Dihydrofolate (EC 6.3.2.12, 6.3.2.17), encoded by AFER_RS10875.
- L-Glutamate + ATP + Tetrahydrofolate → THF-L-glutamate + ADP + Orthophosphate in the inside. ATP + Tetrahydrofolate + L-Glutamate => ADP + Orthophosphate + THF-L-glutamate (EC 6.3.2.17), encoded by AFER_RS10875.
- 4-Aminobenzoate + 6-Hydroxymethyl-7,8-dihydropterin diphosphate → Diphosphate + Dihydropteroate in the inside. 6-Hydroxymethyl-7,8-dihydropterin diphosphate + 4-Aminobenzoate => Diphosphate + Dihydropteroate (EC 2.5.1.15), encoded by AFER_RS06705.
- 6-(Hydroxymethyl)-7,8-dihydropterin + 4-Aminobenzoate ⇌ H2O + Dihydropteroate in the inside. 6-(Hydroxymethyl)-7,8-dihydropterin + 4-Aminobenzoate <=> Dihydropteroate + H2O (EC 2.5.1.15), encoded by AFER_RS06705.

Subsystem: Folate biosynthesis